De Novo Triacylglycerol Biosynthesis TG(20:0/a-21:0/i-18:0) (SMP0102028, PW103068)

Organism: Mus musculus
Category: Metabolic
Propagated by homology from PW034937

Description:
A triglyceride (TG, triacylglycerol, TAG, or triacylglyceride) is an ester derived from glycerol and three fatty acids. Triglycerides are the main constituents of body fat in humans and other animals, as well as vegetable fat. They are also present in the blood to enable the bidirectional transference of adipose fat and blood glucose from the liver, and are a major component of human skin oils (Wikipedia). De novo biosynthesis of triglycerides is also known as the phosphatidic acid pathway, and it is mainly associated with the liver and adipose tissue. All membrane-localized enzymes are coloured dark green in the image. First, dihydroxyacetone phosphate (or glycerone phosphate) from glycolysis is used by the cytosolic enzyme glycerol-3-phosphate dehydrogenase [NAD(+)] to synthesize sn-glycerol 3-phosphate. Second, the mitochondrial outer membrane enzyme glycerol-3-phosphate acyltransferase esterifies an acyl-group to the sn-1 position of sn-glycerol 3-phosphate to form 1-acyl-sn-glycerol 3-phosphate (lysophosphatidic acid or LPA). The next three steps are localized to the endoplasmic reticulum membrane. The enzyme 1-acyl-sn-glycerol-3-phosphate acyltransferase converts LPA into phosphatidic acid (1,2-diacyl-sn-glycerol 3-phosphate) by esterifying an acyl-group to the sn-2 position of the glycerol backbone. Next, magnesium-dependent phosphatidate phosphatase catalyzes the conversion of phosphatidic acid into diacylglycerol. Last, the enzyme diacylglycerol O-acyltransferase synthesizes triacylglycerol from diacylglycerol and a fatty acyl-CoA.

Proteins:
Diacylglycerol O-acyltransferase 1 (Dgat1, Q9Z2A7); Glycerol-3-phosphate acyltransferase 1, mitochondrial (Gpam, Q61586); Phosphatidate phosphatase LPIN1 (Lpin1, Q91ZP3); 1-acyl-sn-glycerol-3-phosphate acyltransferase beta (Agpat2, Q8K3K7); Glycerol-3-phosphate dehydrogenase [NAD(+)], cytoplasmic (Gpd1, P13707)

Metabolites:
Anteisoheneicosanoyl-CoA; Coenzyme A; DG(20:0/a-21:0/0:0); Dihydroxyacetone phosphate; Eicosanoyl-CoA; Glycerol 3-phosphate; Hydrogen Ion; Isooctadecanoyl-CoA; LPA(20:0/0:0); NAD; NADH; PA(20:0/a-21:0); Phosphate; TG(20:0/a-21:0/i-18:0); Water

Reactions:
1. NADH + Dihydroxyacetone phosphate + Hydrogen Ion => NAD + Glycerol 3-phosphate; catalyst: Glycerol-3-phosphate dehydrogenase [NAD(+)], cytoplasmic (Gpd1)
2. Eicosanoyl-CoA + Glycerol 3-phosphate => Coenzyme A + LPA(20:0/0:0); catalyst: Glycerol-3-phosphate acyltransferase 1, mitochondrial (Gpam)
3. Transport: LPA(20:0/0:0) [Mitochondrial Outer Membrane] => LPA(20:0/0:0) [Endoplasmic Reticulum Membrane]
4. LPA(20:0/0:0) + Anteisoheneicosanoyl-CoA => Coenzyme A + PA(20:0/a-21:0); catalyst: 1-acyl-sn-glycerol-3-phosphate acyltransferase beta (Agpat2)
5. Water + PA(20:0/a-21:0) => DG(20:0/a-21:0/0:0) + Phosphate; catalyst: Phosphatidate phosphatase LPIN1 (Lpin1)
6. Isooctadecanoyl-CoA + DG(20:0/a-21:0/0:0) => Coenzyme A + TG(20:0/a-21:0/i-18:0); catalyst: Diacylglycerol O-acyltransferase 1 (Dgat1)

Linked pathways:
Glycolysis via Dihydroxyacetone phosphate